CS_bin_18_pep (JianfengLiu1/Biohydrogen_GEMs_iMeta): Mannan Metabolism
Organism: an organism or community that the file does not name
3 reactions and 1 gene.
The model file names no subsystems; reactions are grouped by the subsystem or pathway that their identifiers have in BiGG, VMH, KEGG or MetaCyc, so a group may be only a fragment of its pathway.

- H2O + Mannotetraose -> D-Mannose + Mannotriose (beta-1,4) in the cytosol. Mannase, encoded by CS_bin_18_GM002345.
- H2O + Mannotriose (beta-1,4) -> D-Mannose + Mannobiose (beta-1,4) in the cytosol. Mannase, encoded by CS_bin_18_GM002345.
- H2O + Mannobiose (beta-1,4) -> 2 D-Mannose in the cytosol. Mannase, encoded by CS_bin_18_GM002345.